# Homologous recombination - Streptococcus agalactiae 2603 (serotype V)
KEGG pathway sag03440
Organism: Streptococcus agalactiae 2603 (serotype V) (Prokaryotes > Bacteria > Bacilli > Streptococcus)
Projected from a reference pathway through KEGG orthologs, so not all of it need apply to this organism.
Class: Genetic Information Processing > Replication and repair

Genes
* recJ (SAG1208): single-stranded-DNA-specific exonuclease RecJ [K07462; EC 3.1.-.-]
* ssb-2 (SAG0566): prophage LambdaSa1, single-strand binding protein [K03111]
* ssb-1 (SAG0180): single-strand binding protein [K03111]
* ssb-3 (SAG1713): single-strand binding protein [K03111]
* ssb-4 (SAG1863): prophage LambdaSa2, single-strand binding protein [K03111]
* recF (SAG2156): recF protein [K03629]
* SAG0020: recombination protein O [K03584]
* recR (SAG0766): recombination protein RecR [K06187]
* recA (SAG2093): recA protein [K03553]
* polA (SAG0389): DNA polymerase I [K02335; EC 2.7.7.7]
* ruvA (SAG2096): Holliday junction DNA helicase RuvA [K03550]
* ruvB (SAG0049): Holliday junction DNA helicase RuvB [K03551; EC 5.6.2.4]
* recG (SAG1682): ATP-dependent DNA helicase RecG [K03655; EC 5.6.2.4]
* SAG1724: helicase, putative [K03581; EC 3.1.11.5]
* dnaE (SAG0939): DNA polymerase III, alpha subunit [K02337; EC 2.7.7.7]
* SAG1911: DNA polymerase III, alpha subunit, Gram-positive type [K03763; EC 2.7.7.7]
* dnaN (SAG0002): DNA polymerase III, beta subunit [K02338; EC 2.7.7.7]
* dnaX (SAG0828): DNA polymerase III, gamma and tau subunits [K02343; EC 2.7.7.7]
* SAG0787: DNA polymerase III, delta subunit, putative [K02340; EC 2.7.7.7]
* SAG1574: DNA polymerase III, delta prime subunit, putative [K02341; EC 2.7.7.7]
* SAG1750: exonuclease [K02342; EC 2.7.7.7]
* priA (SAG0315): primosomal protein N' [K04066; EC 5.6.2.4]
